EMBL GEMs Roseburia faecis 2789STDY5608863: Fatty Acid Metabolism
Organism: Roseburia faecis 2789STDY5608863
4 reactions.
The model file names no subsystems; reactions are grouped by the subsystem or pathway that their identifiers have in BiGG, VMH, KEGG or MetaCyc, so a group may be only a fragment of its pathway.

reaction | equation | compartment | EC | gene rule | PMID
Palmitoyl CoA desaturase  n C160CoA   n C161CoA | H+ + NADPH + O2 + Palmitoyl-CoA (n-C16:0CoA) -> 2 H2O + Hexadecenoyl-CoA (n-C16:1CoA) + NADP+ | cytosol | 1.14.19.1 | - | -
Stearoyl CoA desaturase  n C180CoA   n C181CoA | H+ + NADPH + O2 + Stearoyl-CoA (n-C18:0CoA) -> 2 H2O + NADP+ + Octadecenoyl-CoA (n-C18:1CoA) | cytosol | 1.14.19.1 | - | -
FAO10 | ATP + 9 CoA + 7 FAD + 8 H2O + 8 NAD+ + Octadecenoate (n-C18:1) -> 9 Acetyl-CoA + AMP + 7 FADH2 + 8 H+ + 8 NADH + Diphosphate | cytosol | - | - | -
FAS200 | 3 H+ + Malonyl-CoA + 2 NADPH + Octadecanoate (n-C18:0) -> CO2 + CoA + H2O + 2 NADP+ + Arachidic acid | cytosol | - | - | -